# D-Amino acid metabolism - Capnocytophaga sp. FDAARGOS_737
KEGG pathway capf00470
Organism: Capnocytophaga sp. FDAARGOS_737 (Prokaryotes > Bacteria > Bacteroidota > Capnocytophaga)
Genes are placed on KEGG's reference pathway by orthology. The organism may not use every step.
Only part of this genome's gene assignments is listed here.
Class: Metabolism > Metabolism of other amino acids

[Reactions]
L-Alanine <=> D-Alanine (R00401, EC 5.1.1.1). Catalysed by alanine racemase: alr (FOC45_05560).
D-Alanine => D-Alanyl-D-alanine. ATP + 2 D-Alanine <=> ADP + Orthophosphate + D-Alanyl-D-alanine (R01150, EC 6.3.2.4). Catalysed by D-alanine-D-alanine ligase: FOC45_07945.
D-Glutamine => D-Glutamate. D-Glutamine + H2O <=> D-Glutamate + Ammonia (R01579, EC 3.5.1.2). Catalysed by glutaminase: FOC45_11410.
D-Glutamate => UDP-N-acetylmuramoyl-L-alanyl-D-glutamate. ATP + UDP-N-acetylmuramoyl-L-alanine + D-Glutamate <=> ADP + Orthophosphate + UDP-N-acetylmuramoyl-L-alanyl-D-glutamate (R02783, EC 6.3.2.9). Catalysed by UDP-N-acetylmuramoylalanine--D-glutamate ligase: murD (FOC45_09545).
L-Glutamate <=> D-Glutamate (R00260, EC 5.1.1.3). Catalysed by glutamate racemase: murI (FOC45_07440).
LL-2,6-Diaminoheptanedioate <=> meso-2,6-Diaminoheptanedioate (R02735, EC 5.1.1.7). Catalysed by diaminopimelate epimerase: FOC45_08305.
meso-2,6-Diaminoheptanedioate => L-Lysine. meso-2,6-Diaminoheptanedioate <=> L-Lysine + CO2 (R00451, EC 4.1.1.20). Catalysed by diaminopimelate decarboxylase: lysA (FOC45_08075).
